2702.513 (emmamglass/bacterialvaginosis_interactions): Selenocompound metabolism
Organism: Gardnerella vaginalis
4 reactions and 5 genes.
The model file names no subsystems; reactions are grouped by the subsystem or pathway that their identifiers have in BiGG, VMH, KEGG or MetaCyc, so a group may be only a fragment of its pathway.
Gene identifiers with a prefix, such as gva:HMPREF0424_0934, appear to be sequence matches in KEGG and can belong to other species.

reaction | equation | compartment | EC | gene rule | PMID
rxn16206_c: 5-methyltetrahydropteroyltri-L-glutamate:L-selenohomocysteine Se-methyltransferase | Selenohomocysteine + 5-Methyltetrahydropteroyltri-L-glutamate <=> Selenomethionine + Tetrahydropteroyltri-L-glutamate | cytosol | 2.1.1.13, 2.1.1.14 | gva:HMPREF0424_0934 | -
rxn23129_c: ATP:selenate adenylyltransferase | Selenate + ATP <=> PPi + Adenylylselenate | cytosol | 2.7.7.4 | bra:BRADO1063 or bsym:CIT39_26695 or pcay:FRD00_13355 | -
rxn32752_c: Hydrogen selenide:NADP+ oxidoreductase | Selenite + 3 NADPH + 4 H+ <=> Selenide + 3 H2O + 3 NADP | cytosol | 1.8.1.-, 1.8.1.9 | lbm:DS830_04655 | -
rxn16213_c: methaneselenol:NADP+ oxidoreductase | Methylselenic acid + 2 NADPH + 3 H+ <=> Methaneselenol + 2 H2O + 2 NADP | cytosol | 1.8.1.9 | lbm:DS830_04655 | -